D-Glutamine and D-glutamate metabolism in Clostridium sp. CAG:510
Subsystem of 1262816.0 (lanl/friendlyNets), a genome-scale metabolic model of Clostridium sp. CAG:510. It holds 3 reactions and 3 genes.
The model file names no subsystems; reactions are grouped by the subsystem or pathway that their identifiers have in BiGG, VMH, KEGG or MetaCyc, so a group may be only a fragment of its pathway.

1. UDP-N-acetylmuramate:L-alanine ligase (ADP-forming) (rxn02286_c0), EC 6.3.2.8
   UDP-MurNAc + ATP + L-Alanine → UDP-N-acetylmuramoyl-L-alanine + ADP + Phosphate + H+  (cytosol)
   Genes: CDA69242.1

2. UDP-N-acetylmuramoyl-L-alanine:D-glutamate ligase(ADP-forming) (rxn02008_c0), EC 6.3.2.9
   D-Glutamate + ATP + UDP-N-acetylmuramoyl-L-alanine → ADP + Phosphate + H+ + UDP-N-acetylmuramoyl-L-alanyl-D-glutamate  (cytosol)
   Genes: CDA69831.1

3. glutamate racemase (rxn00193_c0), EC 5.1.1.3
   L-Glutamate ⇌ D-Glutamate  (cytosol)
   Genes: CDA69113.1

Genes: CDA69242.1, CDA69831.1, CDA69113.1